2,5-dichlorotoluene degradation in Phycisphaera mikurensis
Subsystem of Phycisphaera-mikurensis (paromita98/RECONSTRUCTION-OF-GENOME-SCALE-METABOLIC-MODEL), a genome-scale metabolic model of Phycisphaera mikurensis. It holds 4 reactions.

1. rxn04646 (rxn04646_c0), EC 1.14.12.26
   H+ + O2 + NADH + Trichlorobenzene A => NAD + 3,4,6-Trichloro-cis-1,2-dihydroxycyclohexa-3,5-diene  (cytosol)

2. rxn04671 (rxn04671_c0), EC 1.14.12.26
   H+ + O2 + NADH + Chlorobenzene => NAD + 3-Chloro-cis-1,2-dihydroxycyclohexa-3,5-diene  (cytosol)

3. RXN-9853 (rxn25893_c0), EC 1.14.12.26
   H+ + O2 + NADH + 1,3-Dichlorobenzene => NAD + (1R,2S)-3,5-dichlorocyclohexa-3,5-diene-1,2-diol  (cytosol)

4. RXN-9878 (rxn25906_c0), EC 1.14.12.26
   H+ + O2 + NADH + o-Dichlorobenzene => NAD + (1R,2S)-3,4-dichlorocyclohexa-3,5-diene-1,2-diol  (cytosol)